superpathway of chorismate metabolism in an organism or community that the file does not name
Subsystem of gapfilled_cpd00220_c0 (C-CoMP-STC/GEM-mit1002), a genome-scale metabolic model of an organism or community that the file does not name. It holds 3 reactions and 5 genes.
The model file names no subsystems; reactions are grouped by the subsystem or pathway that their identifiers have in BiGG, VMH, KEGG or MetaCyc, so a group may be only a fragment of its pathway.

1. 5-demethylubiquinone-8 methyltransferase, EC 2.1.1.64
   S-Adenosyl-L-methionine + 2-Octaprenyl-3-methyl-5-hydroxy-6-methoxy-1,4-benzoquinol <-> S-Adenosyl-homocysteine + H+ + Ubiquinol-8  (cytosol)
   Genes: 3656 or 2109

2. 2-Octaprenyl-6-methoxy-benzoquinol methylase, EC 2.1.1.201
   S-Adenosyl-L-methionine + 2-Octaprenyl-6-methoxy-1,4-benzoquinol <-> S-Adenosyl-homocysteine + H+ + 2-Octaprenyl3-methyl-6-methoxy- 1,4-benzoquinol  (cytosol)
   Genes: 3512

3. GTP 7,8-8,9-dihydrolase, EC 3.5.4.16
   H2O + GTP -> Formate + H+ + 7,8-Dihydroneopterin 3'-triphosphate  (cytosol)
   Genes: 3740 or 3636